Cardiolipin Biosynthesis CL(10:0/10:0/a-21:0/a-21:0) (SMP0175660, PW177352)

Organism: Homo sapiens
Category: Metabolic

Summary:
Cardiolipin (CL) is an important component of the inner mitochondrial membrane where it constitutes about 20% of the total lipid composition. It is essential for the optimal function of numerous enzymes that are involved in mitochondrial energy metabolism (Wikipedia). Cardiolipin biosynthesis occurs mainly in the mitochondria, but there also exists an alternative synthesis route for CDP-diacylglycerol that takes place in the endoplasmic reticulum. This second route may supplement this pathway. All membrane-localized enzymes are coloured dark green in the image. First, dihydroxyacetone phosphate (or glycerone phosphate) from glycolysis is used by the cytosolic enzyme glycerol-3-phosphate dehydrogenase [NAD(+)] to synthesize sn-glycerol 3-phosphate. Second, the mitochondrial outer membrane enzyme glycerol-3-phosphate acyltransferase esterifies an acyl-group to the sn-1 position of sn-glycerol 3-phosphate to form 1-acyl-sn-glycerol 3-phosphate (lysophosphatidic acid or LPA). Third, the enzyme 1-acyl-sn-glycerol-3-phosphate acyltransferase converts LPA into phosphatidic acid (PA or 1,2-diacyl-sn-glycerol 3-phosphate) by esterifying an acyl-group to the sn-2 position of the glycerol backbone. PA is then transferred to the inner mitochondrial membrane to continue cardiolipin synthesis. Fourth, magnesium-dependent phosphatidate cytidylyltransferase catalyzes the conversion of PA into CDP-diacylglycerol. Fifth, CDP-diacylglycerol--glycerol-3-phosphate 3-phosphatidyltransferase synthesizes phosphatidylglycerophosphate (PGP). Sixth, phosphatidylglycerophosphatase and protein-tyrosine phosphatase dephosphorylates PGP to form phosphatidylglycerol (PG). Last, cardiolipin synthase catalyzes the synthesis of cardiolipin by transferring a phosphatidyl group from a second CDP-diacylglycerol to PG. It requires a divalent metal cation cofactor.

Reactions among these elements:
1. Dihydroxyacetone phosphate + NADH => Glycerol 3-phosphate + NAD; catalysed by Glycerol-3-phosphate dehydrogenase [NAD(+)], cytoplasmic (GPD1)
2. Decanoyl-CoA + Glycerol 3-phosphate => Coenzyme A + LysoPA(10:0/0:0); catalysed by Glycerol-3-phosphate acyltransferase (GPAM), glycerol-3-phosphate acyltransferase
3. LysoPA(10:0/0:0) + Decanoyl-CoA => Coenzyme A + PA(10:0/10:0); catalysed by 1-Acyl-sn-glycerol-3-phosphate acyltransferase epsilon

Proteins:
Glycerol-3-phosphate dehydrogenase [NAD(+)], cytoplasmic (GPD1, P21695); 1-Acyl-sn-glycerol-3-phosphate acyltransferase epsilon (AGPAT5, Q9NUQ2); Phosphatidate cytidylyltransferase 2 (CDS2, O95674); CDP-diacylglycerol--glycerol-3-phosphate 3-phosphatidyltransferase, mitochondrial (PGS1, Q32NB8); Phosphatidylglycerophosphatase and protein-tyrosine phosphatase 1 (PTPMT1, Q8WUK0); Cardiolipin synthase (CRLS1, Q9UJA2); Glycerol-3-phosphate acyltransferase

Genes in the diagram:
GPAM

Metabolites:
CDP-DG(10:0/10:0); CDP-DG(a-21:0/a-21:0); Coenzyme A; Cytidine monophosphate; Cytidine triphosphate; Decanoyl-CoA; Dihydroxyacetone phosphate; Glycerol 3-phosphate; Hydrogen Ion; LysoPA(10:0/0:0); NAD; NADH; PA(10:0/10:0); PG(16:0/16:0); PGP(10:0/10:0); Phosphate; Pyrophosphate; Water

References:
PMID 16678169, PMID 21173190, PMID 22409430, PMID 18238778, PMID 16460752, PMID 24549054, PMID 7772607, PMID 14702039, PMID 17974005